Pathway: Metabolic pathways - Lawsonella clevelandensis (part 1 of 4)
KEGG pathway cbq01100
Organism: Lawsonella clevelandensis (Prokaryotes > Bacteria > Actinomycetota > Lawsonella)
Genes are placed on KEGG's reference pathway by orthology. The organism may not use every step.
Class: Pathway map

[Tetrahydrofolate biosynthesis, GTP => THF (module M00126, complete in this genome)]
(1) GTP <=> Formamidopyrimidine nucleoside triphosphate. GTP + H2O <=> Formamidopyrimidine nucleoside triphosphate (R00428, EC 3.5.4.16). Catalysed by GTP cyclohydrolase IA: AL705_05905.
(2) Formamidopyrimidine nucleoside triphosphate <=> 2,5-Diaminopyrimidine nucleoside triphosphate. Formamidopyrimidine nucleoside triphosphate + H2O <=> 2,5-Diaminopyrimidine nucleoside triphosphate + Formate (R05046, EC 3.5.4.16). Catalysed by GTP cyclohydrolase IA: AL705_05905.
(3) 2,5-Diaminopyrimidine nucleoside triphosphate <=> 2,5-Diamino-6-(5'-triphosphoryl-3',4'-trihydroxy-2'-oxopentyl)-amino-4-oxopyrimidine (R05048, EC 3.5.4.16). Catalysed by GTP cyclohydrolase IA: AL705_05905.
(4) 2,5-Diamino-6-(5'-triphosphoryl-3',4'-trihydroxy-2'-oxopentyl)-amino-4-oxopyrimidine <=> 7,8-Dihydroneopterin 3'-triphosphate. 7,8-Dihydroneopterin 3'-triphosphate + H2O <=> 2,5-Diamino-6-(5'-triphosphoryl-3',4'-trihydroxy-2'-oxopentyl)-amino-4-oxopyrimidine (R04639, EC 3.5.4.16). Catalysed by GTP cyclohydrolase IA: AL705_05905.
(5) 7,8-Dihydroneopterin 3'-triphosphate <=> Dihydroneopterin phosphate. Reaction R04638. No gene is listed for this step.
(6) Dihydroneopterin phosphate <=> 7,8-Dihydroneopterin. Reaction R04621. No gene is listed for this step.
* Alternative to steps 5-6: 7,8-Dihydroneopterin 3'-triphosphate <=> 7,8-Dihydroneopterin. 7,8-Dihydroneopterin 3'-triphosphate + 3 H2O <=> 7,8-Dihydroneopterin + 3 Orthophosphate (R04620, EC 3.1.3.1). Catalysed by alkaline phosphatase D: AL705_05205.
(7) 7,8-Dihydroneopterin <=> 6-(Hydroxymethyl)-7,8-dihydropterin. 7,8-Dihydroneopterin <=> Glycolaldehyde + 6-(Hydroxymethyl)-7,8-dihydropterin (R03504, EC 4.1.2.25). Catalysed by 7,8-dihydroneopterin aldolase/epimerase/oxygenase: AL705_05915.
(8) 6-(Hydroxymethyl)-7,8-dihydropterin <=> 6-Hydroxymethyl-7,8-dihydropterin diphosphate. ATP + 6-(Hydroxymethyl)-7,8-dihydropterin <=> AMP + 6-Hydroxymethyl-7,8-dihydropterin diphosphate (R03503, EC 2.7.6.3). Catalysed by 2-amino-4-hydroxy-6-hydroxymethyldihydropteridine diphosphokinase: AL705_05920.
(9) From the product of step 7: 6-(Hydroxymethyl)-7,8-dihydropterin <=> Dihydropteroate. 6-(Hydroxymethyl)-7,8-dihydropterin + 4-Aminobenzoate <=> Dihydropteroate + H2O (R03066, EC 2.5.1.15). Catalysed by dihydropteroate synthase: AL705_05910.
(10) From the product of step 8: 6-Hydroxymethyl-7,8-dihydropterin diphosphate <=> Dihydropteroate. 6-Hydroxymethyl-7,8-dihydropterin diphosphate + 4-Aminobenzoate <=> Diphosphate + Dihydropteroate (R03067, EC 2.5.1.15). Catalysed by dihydropteroate synthase: AL705_05910.
(11) Dihydropteroate <=> Dihydrofolate. ATP + Dihydropteroate + L-Glutamate <=> ADP + Orthophosphate + Dihydrofolate (R02237, EC 6.3.2.12, 6.3.2.17). Catalysed by dihydrofolate synthase / folylpolyglutamate synthase: AL705_07115.
(12) Dihydrofolate <=> Tetrahydrofolate. Tetrahydrofolate + NAD+ <=> Dihydrofolate + NADH + H+ (R00936, EC 1.5.1.3). Catalysed by dihydrofolate reductase: AL705_02295. Alternatively: Tetrahydrofolate + NADP+ <=> Dihydrofolate + NADPH + H+ (R00939, EC 1.5.1.3). Catalysed by dihydrofolate reductase: AL705_02295.

[De novo purine biosynthesis, PRPP + glutamine => IMP (module M00048, complete in this genome)]
(1) 5-Phospho-alpha-D-ribose 1-diphosphate + L-Glutamine <=> 5-Phosphoribosylamine. 5-Phosphoribosylamine + Diphosphate + L-Glutamate <=> L-Glutamine + 5-Phospho-alpha-D-ribose 1-diphosphate + H2O (R01072, EC 2.4.2.14). Catalysed by amidophosphoribosyltransferase: AL705_06135.
(2) 5-Phosphoribosylamine <=> 5'-Phosphoribosylglycinamide. ATP + 5-Phosphoribosylamine + Glycine <=> ADP + Orthophosphate + 5'-Phosphoribosylglycinamide (R04144, EC 6.3.4.13). Catalysed by phosphoribosylamine---glycine ligase: AL705_06085.
(3) 5'-Phosphoribosylglycinamide <=> 5'-Phosphoribosyl-N-formylglycinamide. 10-Formyltetrahydrofolate + 5'-Phosphoribosylglycinamide <=> Tetrahydrofolate + 5'-Phosphoribosyl-N-formylglycinamide (R04325, EC 2.1.2.2). Catalysed by phosphoribosylglycinamide formyltransferase 1: AL705_02245. Alternatively: Formate + ATP + 5'-Phosphoribosylglycinamide <=> ADP + Orthophosphate + 5'-Phosphoribosyl-N-formylglycinamide (R06974, EC 6.3.1.21). Catalysed by phosphoribosylglycinamide formyltransferase 2: AL705_05590.
(4) 5'-Phosphoribosyl-N-formylglycinamide <=> 2-(Formamido)-N1-(5'-phosphoribosyl)acetamidine. ATP + 5'-Phosphoribosyl-N-formylglycinamide + L-Glutamine + H2O <=> ADP + Orthophosphate + 2-(Formamido)-N1-(5'-phosphoribosyl)acetamidine + L-Glutamate (R04463, EC 6.3.5.3). Catalysed by phosphoribosylformylglycinamidine synthase subunit PurS: AL705_06115; phosphoribosylformylglycinamidine synthase subunit PurQ / glutaminase: AL705_06120; phosphoribosylformylglycinamidine synthase subunit PurL: AL705_06125.
(5) 2-(Formamido)-N1-(5'-phosphoribosyl)acetamidine <=> Aminoimidazole ribotide. ATP + 2-(Formamido)-N1-(5'-phosphoribosyl)acetamidine <=> ADP + Orthophosphate + Aminoimidazole ribotide (R04208, EC 6.3.3.1). Catalysed by phosphoribosylformylglycinamidine cyclo-ligase: AL705_06140.
(6) Aminoimidazole ribotide <=> 5-Carboxyamino-1-(5-phospho-D-ribosyl)imidazole. ATP + Aminoimidazole ribotide + HCO3- <=> ADP + Orthophosphate + 5-Carboxyamino-1-(5-phospho-D-ribosyl)imidazole (R07404, EC 6.3.4.18). Catalysed by 5-(carboxyamino)imidazole ribonucleotide synthase: AL705_06395.
(7) 5-Carboxyamino-1-(5-phospho-D-ribosyl)imidazole <=> 1-(5-Phospho-D-ribosyl)-5-amino-4-imidazolecarboxylate (R07405, EC 5.4.99.18). Catalysed by 5-(carboxyamino)imidazole ribonucleotide mutase: AL705_06400.
(8) 1-(5-Phospho-D-ribosyl)-5-amino-4-imidazolecarboxylate <=> 1-(5'-Phosphoribosyl)-5-amino-4-(N-succinocarboxamide)-imidazole. ATP + 1-(5-Phospho-D-ribosyl)-5-amino-4-imidazolecarboxylate + L-Aspartate <=> ADP + Orthophosphate + 1-(5'-Phosphoribosyl)-5-amino-4-(N-succinocarboxamide)-imidazole (R04591, EC 6.3.2.6). Catalysed by phosphoribosylaminoimidazole-succinocarboxamide synthase: AL705_06105.
(9) 1-(5'-Phosphoribosyl)-5-amino-4-(N-succinocarboxamide)-imidazole <=> 1-(5'-Phosphoribosyl)-5-amino-4-imidazolecarboxamide. 1-(5'-Phosphoribosyl)-5-amino-4-(N-succinocarboxamide)-imidazole <=> Fumarate + 1-(5'-Phosphoribosyl)-5-amino-4-imidazolecarboxamide (R04559, EC 4.3.2.2). Catalysed by adenylosuccinate lyase: AL705_06100.
(10) 1-(5'-Phosphoribosyl)-5-amino-4-imidazolecarboxamide <=> 1-(5'-Phosphoribosyl)-5-formamido-4-imidazolecarboxamide. 10-Formyltetrahydrofolate + 1-(5'-Phosphoribosyl)-5-amino-4-imidazolecarboxamide <=> Tetrahydrofolate + 1-(5'-Phosphoribosyl)-5-formamido-4-imidazolecarboxamide (R04560, EC 2.1.2.3). Catalysed by phosphoribosylaminoimidazolecarboxamide formyltransferase / IMP cyclohydrolase: purH (AL705_02240).
(11) 1-(5'-Phosphoribosyl)-5-formamido-4-imidazolecarboxamide <=> IMP. IMP + H2O <=> 1-(5'-Phosphoribosyl)-5-formamido-4-imidazolecarboxamide (R01127, EC 3.5.4.10). Catalysed by phosphoribosylaminoimidazolecarboxamide formyltransferase / IMP cyclohydrolase: purH.

[Valine/isoleucine biosynthesis, pyruvate => valine / 2-oxobutanoate => isoleucine (module M00019, complete in this genome)]
(1) Pyruvate <=> (S)-2-Acetolactate. (S)-2-Acetolactate + CO2 <=> 2 Pyruvate (R00226, EC 2.2.1.6). Catalysed by acetolactate synthase I/II/III large subunit: AL705_01375; acetolactate synthase I/III small subunit: AL705_01370.
(2) (S)-2-Acetolactate <=> 3-Hydroxy-3-methyl-2-oxobutanoic acid (R05071, EC 1.1.1.86). Catalysed by ketol-acid reductoisomerase: AL705_01365.
(3) 3-Hydroxy-3-methyl-2-oxobutanoic acid => (R)-2,3-Dihydroxy-3-methylbutanoate. (R)-2,3-Dihydroxy-3-methylbutanoate + NADP+ <=> 3-Hydroxy-3-methyl-2-oxobutanoic acid + NADPH + H+ (R04440, EC 1.1.1.86). Catalysed by ketol-acid reductoisomerase: AL705_01365.
* Alternative to steps 2-3: (S)-2-Acetolactate => (R)-2,3-Dihydroxy-3-methylbutanoate. (R)-2,3-Dihydroxy-3-methylbutanoate + NADP+ <=> (S)-2-Acetolactate + NADPH + H+ (R04439, EC 1.1.1.86). Catalysed by ketol-acid reductoisomerase: AL705_01365.
(4) (R)-2,3-Dihydroxy-3-methylbutanoate <=> 3-Methyl-2-oxobutanoic acid. (R)-2,3-Dihydroxy-3-methylbutanoate <=> 3-Methyl-2-oxobutanoic acid + H2O (R04441, EC 4.2.1.9). Catalysed by dihydroxy-acid dehydratase: AL705_01380.
(5) 3-Methyl-2-oxobutanoic acid <=> L-Valine. L-Valine + 2-Oxoglutarate <=> 3-Methyl-2-oxobutanoic acid + L-Glutamate (R01214, EC 2.6.1.42). Catalysed by branched-chain amino acid aminotransferase: AL705_07620.
(6) New starting compound: 2-Oxobutanoate <=> (S)-2-Aceto-2-hydroxybutanoate. Pyruvate + 2-Oxobutanoate <=> (S)-2-Aceto-2-hydroxybutanoate + CO2 (R08648, EC 2.2.1.6). Catalysed by acetolactate synthase I/II/III large subunit: AL705_01375; acetolactate synthase I/III small subunit: AL705_01370.
(7) (S)-2-Aceto-2-hydroxybutanoate <=> (R)-3-Hydroxy-3-methyl-2-oxopentanoate (R05069, EC 1.1.1.86). Catalysed by ketol-acid reductoisomerase: AL705_01365.
(8) (R)-3-Hydroxy-3-methyl-2-oxopentanoate => (R)-2,3-Dihydroxy-3-methylpentanoate. (R)-2,3-Dihydroxy-3-methylpentanoate + NADP+ <=> (R)-3-Hydroxy-3-methyl-2-oxopentanoate + NADPH + H+ (R05068, EC 1.1.1.86). Catalysed by ketol-acid reductoisomerase: AL705_01365.
(9) (R)-2,3-Dihydroxy-3-methylpentanoate <=> (S)-3-Methyl-2-oxopentanoic acid. (R)-2,3-Dihydroxy-3-methylpentanoate <=> (S)-3-Methyl-2-oxopentanoic acid + H2O (R05070, EC 4.2.1.9). Catalysed by dihydroxy-acid dehydratase: AL705_01380.
(10) (S)-3-Methyl-2-oxopentanoic acid <=> L-Isoleucine. L-Isoleucine + 2-Oxoglutarate <=> (S)-3-Methyl-2-oxopentanoic acid + L-Glutamate (R02199, EC 2.6.1.42). Catalysed by branched-chain amino acid aminotransferase: AL705_07620.

[Glycolysis (Embden-Meyerhof pathway), glucose => pyruvate (module M00001, complete in this genome)]
(1) alpha-D-Glucose <=> alpha-D-Glucose 6-phosphate. ATP + alpha-D-Glucose <=> ADP + alpha-D-Glucose 6-phosphate (R01786, EC 2.7.1.2). Catalysed by glucokinase: AL705_07680. Alternatively: Polyphosphate + alpha-D-Glucose <=> Polyphosphate + alpha-D-Glucose 6-phosphate (R02189, EC 2.7.1.63). Catalysed by polyphosphate glucokinase: AL705_00720.
(2) alpha-D-Glucose 6-phosphate <=> D-Fructose 6-phosphate (R13199, EC 5.3.1.9). Catalysed by glucose-6-phosphate isomerase: AL705_02280.
(3) D-Fructose 6-phosphate <=> D-Fructose 1,6-bisphosphate. ATP + D-Fructose 6-phosphate <=> ADP + D-Fructose 1,6-bisphosphate (R00756, EC 2.7.1.11). Catalysed by ATP-dependent phosphofructokinase / diphosphate-dependent phosphofructokinase: AL705_01395.
(4) D-Fructose 1,6-bisphosphate <=> Glycerone phosphate + D-Glyceraldehyde 3-phosphate (R01068, EC 4.1.2.13). Catalysed by fructose-bisphosphate aldolase, class II: AL705_05555.
(5) Glycerone phosphate <=> D-Glyceraldehyde 3-phosphate. D-Glyceraldehyde 3-phosphate <=> Glycerone phosphate (R01015, EC 5.3.1.1). Catalysed by triosephosphate isomerase (TIM): AL705_00290.
(6) D-Glyceraldehyde 3-phosphate <=> 3-Phospho-D-glyceroyl phosphate. D-Glyceraldehyde 3-phosphate + Orthophosphate + NAD+ <=> 3-Phospho-D-glyceroyl phosphate + NADH + H+ (R01061, EC 1.2.1.12). Catalysed by glyceraldehyde 3-phosphate dehydrogenase (phosphorylating): AL705_00300.
(7) 3-Phospho-D-glyceroyl phosphate <=> 3-Phospho-D-glycerate. ATP + 3-Phospho-D-glycerate <=> ADP + 3-Phospho-D-glyceroyl phosphate (R01512, EC 2.7.2.3). Catalysed by phosphoglycerate kinase: pgk (AL705_00295).
(8) 3-Phospho-D-glycerate <=> 2-Phospho-D-glycerate. 2-Phospho-D-glycerate <=> 3-Phospho-D-glycerate (R01518, EC 5.4.2.11). Catalysed by 2,3-bisphosphoglycerate-dependent phosphoglycerate mutase: gpmA (AL705_03305).
(9) 2-Phospho-D-glycerate <=> Phosphoenolpyruvate. 2-Phospho-D-glycerate <=> Phosphoenolpyruvate + H2O (R00658, EC 4.2.1.11). Catalysed by enolase 1/2/3: eno (AL705_01975).
(10) Phosphoenolpyruvate <=> Pyruvate. ATP + Pyruvate <=> ADP + Phosphoenolpyruvate (R00200, EC 2.7.1.40). Catalysed by pyruvate kinase: AL705_04360, AL705_07980.

[Histidine biosynthesis, PRPP => histidine (module M00026, complete in this genome)]
(1) 5-Phospho-alpha-D-ribose 1-diphosphate <=> 1-(5-Phospho-D-ribosyl)-ATP. 1-(5-Phospho-D-ribosyl)-ATP + Diphosphate <=> ATP + 5-Phospho-alpha-D-ribose 1-diphosphate (R01071, EC 2.4.2.17). Catalysed by ATP phosphoribosyltransferase: AL705_00155.
(2) 1-(5-Phospho-D-ribosyl)-ATP <=> Phosphoribosyl-AMP. 1-(5-Phospho-D-ribosyl)-ATP + H2O <=> Phosphoribosyl-AMP + Diphosphate (R04035, EC 3.6.1.31). Catalysed by phosphoribosyl-ATP pyrophosphohydrolase: hisE (AL705_00160).
(3) Phosphoribosyl-AMP <=> 5-(5-Phospho-D-ribosylaminoformimino)-1-(5-phosphoribosyl)-imidazole-4-carboxamide. Phosphoribosyl-AMP + H2O <=> 5-(5-Phospho-D-ribosylaminoformimino)-1-(5-phosphoribosyl)-imidazole-4-carboxamide (R04037, EC 3.5.4.19). Catalysed by phosphoribosyl-AMP cyclohydrolase: AL705_07965.
(4) 5-(5-Phospho-D-ribosylaminoformimino)-1-(5-phosphoribosyl)-imidazole-4-carboxamide <=> N-(5'-Phospho-D-1'-ribulosylformimino)-5-amino-1-(5''-phospho-D-ribosyl)-4-imidazolecarboxamide (R04640, EC 5.3.1.16). Catalysed by phosphoribosyl isomerase A: AL705_07955.
(5) N-(5'-Phospho-D-1'-ribulosylformimino)-5-amino-1-(5''-phospho-D-ribosyl)-4-imidazolecarboxamide <=> D-erythro-1-(Imidazol-4-yl)glycerol 3-phosphate. N-(5'-Phospho-D-1'-ribulosylformimino)-5-amino-1-(5''-phospho-D-ribosyl)-4-imidazolecarboxamide + L-Glutamine <=> D-erythro-1-(Imidazol-4-yl)glycerol 3-phosphate + 1-(5'-Phosphoribosyl)-5-amino-4-imidazolecarboxamide + L-Glutamate (R04558, EC 4.3.2.10). Catalysed by imidazole glycerol-phosphate synthase subunit HisF: AL705_07960; imidazole glycerol-phosphate synthase subunit HisH: AL705_07950.
(6) D-erythro-1-(Imidazol-4-yl)glycerol 3-phosphate <=> 3-(Imidazol-4-yl)-2-oxopropyl phosphate. D-erythro-1-(Imidazol-4-yl)glycerol 3-phosphate <=> 3-(Imidazol-4-yl)-2-oxopropyl phosphate + H2O (R03457, EC 4.2.1.19). Catalysed by imidazoleglycerol-phosphate dehydratase: AL705_07945.
(7) 3-(Imidazol-4-yl)-2-oxopropyl phosphate <=> L-Histidinol phosphate. L-Histidinol phosphate + 2-Oxoglutarate <=> 3-(Imidazol-4-yl)-2-oxopropyl phosphate + L-Glutamate (R03243, EC 2.6.1.9). Catalysed by histidinol-phosphate aminotransferase: AL705_03735, AL705_07475, AL705_07940.
(8) L-Histidinol phosphate <=> L-Histidinol. L-Histidinol phosphate + H2O <=> L-Histidinol + Orthophosphate (R03013, EC 3.1.3.15). Catalysed by histidinol-phosphatase: AL705_06725.
(9) L-Histidinol <=> L-Histidinal. L-Histidinol + NAD+ <=> L-Histidinal + NADH + H+ (R03012, EC 1.1.1.23). Catalysed by histidinol dehydrogenase: AL705_07935.
(10) L-Histidinal <=> L-Histidine. L-Histidinal + H2O + NAD+ <=> L-Histidine + NADH + H+ (R01163, EC 1.1.1.23). Catalysed by histidinol dehydrogenase: AL705_07935.

[Lysine biosynthesis, succinyl-DAP pathway, aspartate => lysine (module M00016, complete in this genome)]
(1) L-Aspartate <=> 4-Phospho-L-aspartate. ATP + L-Aspartate <=> ADP + 4-Phospho-L-aspartate (R00480, EC 2.7.2.4). Catalysed by aspartate kinase: AL705_05660.
(2) 4-Phospho-L-aspartate <=> L-Aspartate 4-semialdehyde. L-Aspartate 4-semialdehyde + Orthophosphate + NADP+ <=> 4-Phospho-L-aspartate + NADPH + H+ (R02291, EC 1.2.1.11). Catalysed by aspartate-semialdehyde dehydrogenase: AL705_05665.
(3) L-Aspartate 4-semialdehyde <=> (2S,4S)-4-Hydroxy-2,3,4,5-tetrahydrodipicolinate. L-Aspartate 4-semialdehyde + Pyruvate <=> (2S,4S)-4-Hydroxy-2,3,4,5-tetrahydrodipicolinate + H2O (R10147, EC 4.3.3.7). Catalysed by 4-hydroxy-tetrahydrodipicolinate synthase: AL705_00940.
(4) (2S,4S)-4-Hydroxy-2,3,4,5-tetrahydrodipicolinate <=> 2,3,4,5-Tetrahydrodipicolinate. 2,3,4,5-Tetrahydrodipicolinate + NAD+ + H2O <=> (2S,4S)-4-Hydroxy-2,3,4,5-tetrahydrodipicolinate + NADH + H+ (R04198, EC 1.17.1.8). Catalysed by 4-hydroxy-tetrahydrodipicolinate reductase: AL705_00950. Alternatively: 2,3,4,5-Tetrahydrodipicolinate + NADP+ + H2O <=> (2S,4S)-4-Hydroxy-2,3,4,5-tetrahydrodipicolinate + NADPH + H+ (R04199, EC 1.17.1.8). Catalysed by 4-hydroxy-tetrahydrodipicolinate reductase: AL705_00950.
(5) 2,3,4,5-Tetrahydrodipicolinate <=> N-Succinyl-2-L-amino-6-oxoheptanedioate. Succinyl-CoA + 2,3,4,5-Tetrahydrodipicolinate + H2O <=> CoA + N-Succinyl-2-L-amino-6-oxoheptanedioate (R04365, EC 2.3.1.117). Catalysed by 2,3,4,5-tetrahydropyridine-2,6-dicarboxylate N-succinyltransferase: AL705_01780.
(6) N-Succinyl-2-L-amino-6-oxoheptanedioate <=> N-Succinyl-LL-2,6-diaminoheptanedioate. N-Succinyl-LL-2,6-diaminoheptanedioate + 2-Oxoglutarate <=> N-Succinyl-2-L-amino-6-oxoheptanedioate + L-Glutamate (R04475, EC 2.6.1.17). Catalysed by acetylornithine/N-succinyldiaminopimelate aminotransferase: AL705_08125.
(7) N-Succinyl-LL-2,6-diaminoheptanedioate <=> LL-2,6-Diaminoheptanedioate. N-Succinyl-LL-2,6-diaminoheptanedioate + H2O <=> Succinate + LL-2,6-Diaminoheptanedioate (R02734, EC 3.5.1.18). Catalysed by succinyl-diaminopimelate desuccinylase: AL705_01775.
(8) LL-2,6-Diaminoheptanedioate <=> meso-2,6-Diaminoheptanedioate (R02735, EC 5.1.1.7). Catalysed by diaminopimelate epimerase: AL705_00845.
(9) meso-2,6-Diaminoheptanedioate <=> L-Lysine. meso-2,6-Diaminoheptanedioate <=> L-Lysine + CO2 (R00451, EC 4.1.1.20). Catalysed by diaminopimelate decarboxylase: AL705_01615.

[Gluconeogenesis, oxaloacetate => fructose-6P (module M00003, complete in this genome)]
(1) Oxaloacetate <=> Phosphoenolpyruvate. GTP + Oxaloacetate <=> GDP + Phosphoenolpyruvate + CO2 (R00431, EC 4.1.1.32). Catalysed by phosphoenolpyruvate carboxykinase (GTP): AL705_05015, AL705_05300. Alternatively: ITP + Oxaloacetate <=> IDP + Phosphoenolpyruvate + CO2 (R00726, EC 4.1.1.32). Catalysed by phosphoenolpyruvate carboxykinase (GTP): AL705_05015, AL705_05300.
(2) Phosphoenolpyruvate <=> 2-Phospho-D-glycerate. Reaction R00658 (eno), as in step 9 of module M00001.
(3) 2-Phospho-D-glycerate <=> 3-Phospho-D-glycerate. Reaction R01518 (gpmA), as in step 8 of module M00001.
(4) 3-Phospho-D-glycerate <=> 3-Phospho-D-glyceroyl phosphate. Reaction R01512 (pgk), as in step 7 of module M00001.
(5) 3-Phospho-D-glyceroyl phosphate <=> D-Glyceraldehyde 3-phosphate. Reaction R01061 (AL705_00300), as in step 6 of module M00001.
(6) D-Glyceraldehyde 3-phosphate <=> Glycerone phosphate. Reaction R01015 (AL705_00290), as in step 5 of module M00001.
(7) Glycerone phosphate + D-Glyceraldehyde 3-phosphate <=> D-Fructose 1,6-bisphosphate. Reaction R01068 (AL705_05555), as in step 4 of module M00001.
(8) D-Fructose 1,6-bisphosphate <=> D-Fructose 6-phosphate. D-Fructose 1,6-bisphosphate + H2O <=> D-Fructose 6-phosphate + Orthophosphate (R00762, EC 3.1.3.11). Catalysed by fructose-1,6-bisphosphatase II: glpX (AL705_01910).

[Deoxyribonucleotide biosynthesis, ADP/GDP/CDP/UDP => dATP/dGTP/dCTP/dUTP (module M00053, complete in this genome)]
(1) ADP <=> dADP. dADP + Thioredoxin disulfide + H2O <=> Thioredoxin + ADP (R02017, EC 1.17.4.1). Catalysed by ribonucleoside-diphosphate reductase alpha chain: AL705_06855; ribonucleoside-diphosphate reductase beta chain: AL705_05450.
(2) dADP <=> dATP. ATP + dADP <=> ADP + dATP (R01137, EC 2.7.4.6). Catalysed by nucleoside-diphosphate kinase: AL705_07120.
(3) New starting compound: GDP <=> dGDP. dGDP + Thioredoxin disulfide + H2O <=> GDP + Thioredoxin (R02019, EC 1.17.4.1). Catalysed by ribonucleoside-diphosphate reductase alpha chain: AL705_06855; ribonucleoside-diphosphate reductase beta chain: AL705_05450.
(4) dGDP <=> dGTP. ATP + dGDP <=> ADP + dGTP (R01857, EC 2.7.4.6). Catalysed by nucleoside-diphosphate kinase: AL705_07120.
(5) New starting compound: CDP <=> dCDP. dCDP + Thioredoxin disulfide + H2O <=> Thioredoxin + CDP (R02024, EC 1.17.4.1). Catalysed by ribonucleoside-diphosphate reductase alpha chain: AL705_06855; ribonucleoside-diphosphate reductase beta chain: AL705_05450.
(6) dCDP <=> dCTP. ATP + dCDP <=> ADP + dCTP (R02326, EC 2.7.4.6). Catalysed by nucleoside-diphosphate kinase: AL705_07120.
(7) New starting compound: UDP <=> dUDP. dUDP + Thioredoxin disulfide + H2O <=> Thioredoxin + UDP (R02018, EC 1.17.4.1). Catalysed by ribonucleoside-diphosphate reductase alpha chain: AL705_06855; ribonucleoside-diphosphate reductase beta chain: AL705_05450.
(8) dUDP <=> dUTP. ATP + dUDP <=> ADP + dUTP (R02331, EC 2.7.4.6). Catalysed by nucleoside-diphosphate kinase: AL705_07120.

[Citrate cycle, first carbon oxidation, oxaloacetate => 2-oxoglutarate (module M00010, complete in this genome)]
(1) Oxaloacetate + Acetyl-CoA <=> Citrate. Citrate + CoA <=> Acetyl-CoA + H2O + Oxaloacetate (R00351, EC 2.3.3.1). Catalysed by citrate synthase: AL705_02360.
(2) Citrate <=> Isocitrate. Citrate <=> cis-Aconitate + H2O (R01325, EC 4.2.1.3). Catalysed by aconitate hydratase A / 2-methylisocitrate dehydratase: acnA (AL705_00220). Then: Isocitrate <=> cis-Aconitate + H2O (R01900, EC 4.2.1.3). Catalysed by aconitate hydratase A / 2-methylisocitrate dehydratase: acnA. Alternatively: Citrate <=> Isocitrate (R01324, EC 4.2.1.3). Catalysed by aconitate hydratase A / 2-methylisocitrate dehydratase: acnA.
(3) Isocitrate <=> 2-Oxoglutarate. Isocitrate + NADP+ <=> Oxalosuccinate + NADPH + H+ (R01899, EC 1.1.1.42). Catalysed by isocitrate dehydrogenase: AL705_06285. Then: Oxalosuccinate <=> 2-Oxoglutarate + CO2 (R00268, EC 1.1.1.42). Catalysed by isocitrate dehydrogenase: AL705_06285. Alternatively: Isocitrate + NADP+ <=> 2-Oxoglutarate + CO2 + NADPH + H+ (R00267, EC 1.1.1.42). Catalysed by isocitrate dehydrogenase: AL705_06285.

[Pyrimidine deoxyribonucleotide biosynthesis, UDP => dTTP (module M00938, complete in this genome)]
(1) UDP <=> dUDP. Reaction R02018 (AL705_06855, AL705_05450), as in step 7 of module M00053.
(2) dUDP <=> dUTP. Reaction R02331 (AL705_07120), as in step 8 of module M00053.
(3) dUTP <=> dUMP. dUTP + H2O <=> dUMP + Diphosphate (R02100, EC 3.6.1.23). Catalysed by dUTP diphosphatase: AL705_00685.
(4) dUMP <=> dTMP. dUMP + 5,10-Methylenetetrahydrofolate <=> Dihydrofolate + dTMP (R02101, EC 2.1.1.45). Catalysed by thymidylate synthase: AL705_02290. Alternatively: 5,10-Methylenetetrahydrofolate + dUMP + NADPH + H+ <=> Tetrahydrofolate + dTMP + NADP+ (R06613, EC 2.1.1.148). Catalysed by thymidylate synthase (FAD): thyX (AL705_00945).
(5) dTMP <=> dTDP. ATP + dTMP <=> ADP + dTDP (R02094, EC 2.7.4.9). Catalysed by dTMP kinase: AL705_06480.
(6) dTDP <=> dTTP. ATP + dTDP <=> ADP + dTTP (R02093, EC 2.7.4.6). Catalysed by nucleoside-diphosphate kinase: AL705_07120.

[UDP-MurNAc biosynthesis, Fru-6P => UDP-MurNAc (module M00995, complete in this genome)]
(1) D-Fructose 6-phosphate <=> D-Glucosamine 6-phosphate. L-Glutamine + D-Fructose 6-phosphate <=> L-Glutamate + D-Glucosamine 6-phosphate (R00768, EC 2.6.1.16). Catalysed by glutamine---fructose-6-phosphate transaminase (isomerizing): AL705_02630.
(2) D-Glucosamine 6-phosphate <=> alpha-D-Glucosamine 1-phosphate. alpha-D-Glucosamine 1-phosphate <=> D-Glucosamine 6-phosphate (R02060, EC 5.4.2.10). Catalysed by phosphoglucosamine mutase: AL705_02655.
(3) alpha-D-Glucosamine 1-phosphate <=> N-Acetyl-alpha-D-glucosamine 1-phosphate. Acetyl-CoA + alpha-D-Glucosamine 1-phosphate <=> CoA + N-Acetyl-alpha-D-glucosamine 1-phosphate (R05332, EC 2.3.1.157). Catalysed by bifunctional UDP-N-acetylglucosamine pyrophosphorylase / glucosamine-1-phosphate N-acetyltransferase: glmU (AL705_02015).
(4) N-Acetyl-alpha-D-glucosamine 1-phosphate <=> UDP-N-acetyl-alpha-D-glucosamine. UTP + N-Acetyl-alpha-D-glucosamine 1-phosphate <=> Diphosphate + UDP-N-acetyl-alpha-D-glucosamine (R00416, EC 2.7.7.23). Catalysed by bifunctional UDP-N-acetylglucosamine pyrophosphorylase / glucosamine-1-phosphate N-acetyltransferase: glmU.
(5) UDP-N-acetyl-alpha-D-glucosamine <=> UDP-N-acetyl-3-(1-carboxyvinyl)-D-glucosamine. Phosphoenolpyruvate + UDP-N-acetyl-alpha-D-glucosamine <=> UDP-N-acetyl-3-(1-carboxyvinyl)-D-glucosamine + Orthophosphate (R00660, EC 2.5.1.7). Catalysed by UDP-N-acetylglucosamine 1-carboxyvinyltransferase: AL705_02440.
(6) UDP-N-acetyl-3-(1-carboxyvinyl)-D-glucosamine <=> UDP-N-acetylmuramate. UDP-N-acetylmuramate + NAD+ <=> UDP-N-acetyl-3-(1-carboxyvinyl)-D-glucosamine + NADH + H+ (R03191, EC 1.3.1.98). Catalysed by UDP-N-acetylmuramate dehydrogenase: AL705_03325. Alternatively: UDP-N-acetylmuramate + NADP+ <=> UDP-N-acetyl-3-(1-carboxyvinyl)-D-glucosamine + NADPH + H+ (R03192, EC 1.3.1.98). Catalysed by UDP-N-acetylmuramate dehydrogenase: AL705_03325.

[Threonine biosynthesis, aspartate => homoserine => threonine (module M00018, complete in this genome)]
(1) L-Aspartate <=> 4-Phospho-L-aspartate. Reaction R00480 (AL705_05660), as in step 1 of module M00016.
(2) 4-Phospho-L-aspartate <=> L-Aspartate 4-semialdehyde. Reaction R02291 (AL705_05665), as in step 2 of module M00016.
(3) L-Aspartate 4-semialdehyde <=> L-Homoserine. L-Homoserine + NAD+ <=> L-Aspartate 4-semialdehyde + NADH + H+ (R01773, EC 1.1.1.3). Catalysed by homoserine dehydrogenase: AL705_01610. Alternatively: L-Homoserine + NADP+ <=> L-Aspartate 4-semialdehyde + NADPH + H+ (R01775, EC 1.1.1.3). Catalysed by homoserine dehydrogenase: AL705_01610.
(4) L-Homoserine <=> O-Phospho-L-homoserine. ATP + L-Homoserine <=> ADP + O-Phospho-L-homoserine (R01771, EC 2.7.1.39). Catalysed by homoserine kinase: AL705_01605.
(5) O-Phospho-L-homoserine <=> L-Threonine. O-Phospho-L-homoserine + H2O <=> L-Threonine + Orthophosphate (R01466, EC 4.2.3.1). Catalysed by threonine synthase: AL705_03465.

[Ornithine biosynthesis, glutamate => ornithine (module M00028, complete in this genome)]
(1) L-Glutamate <=> N-Acetyl-L-glutamate. Acetyl-CoA + L-Glutamate <=> CoA + N-Acetyl-L-glutamate (R00259, EC 2.3.1.1). Catalysed by amino-acid N-acetyltransferase: AL705_00915; glutamate N-acetyltransferase / amino-acid N-acetyltransferase: AL705_08115.
(2) N-Acetyl-L-glutamate <=> N-Acetyl-L-glutamate 5-phosphate. ATP + N-Acetyl-L-glutamate <=> ADP + N-Acetyl-L-glutamate 5-phosphate (R02649, EC 2.7.2.8). Catalysed by acetylglutamate kinase: AL705_08120.
(3) N-Acetyl-L-glutamate 5-phosphate <=> N-Acetyl-L-glutamate 5-semialdehyde. N-Acetyl-L-glutamate 5-semialdehyde + Orthophosphate + NADP+ <=> N-Acetyl-L-glutamate 5-phosphate + NADPH + H+ (R03443, EC 1.2.1.38). Catalysed by N-acetyl-gamma-glutamyl-phosphate reductase: AL705_08110.
(4) N-Acetyl-L-glutamate 5-semialdehyde <=> N-Acetylornithine. N-Acetylornithine + 2-Oxoglutarate <=> N-Acetyl-L-glutamate 5-semialdehyde + L-Glutamate (R02283, EC 2.6.1.11). Catalysed by acetylornithine/N-succinyldiaminopimelate aminotransferase: AL705_08125.
(5) N-Acetylornithine <=> L-Ornithine. N-Acetylornithine + L-Glutamate <=> L-Ornithine + N-Acetyl-L-glutamate (R02282, EC 2.3.1.35). Catalysed by glutamate N-acetyltransferase / amino-acid N-acetyltransferase: AL705_08115.

[Guanine ribonucleotide biosynthesis, IMP => GDP,GTP (module M00050, complete in this genome)]
(1) IMP <=> Xanthosine 5'-phosphate. IMP + NAD+ + H2O <=> Xanthosine 5'-phosphate + NADH + H+ (R01130, EC 1.1.1.205). Catalysed by IMP dehydrogenase: AL705_02545, AL705_02550.
(2) Xanthosine 5'-phosphate <=> GMP. ATP + Xanthosine 5'-phosphate + Ammonia <=> AMP + Diphosphate + GMP (R01230, EC 6.3.5.2). Catalysed by GMP synthase (glutamine-hydrolysing): AL705_02540. Alternatively: ATP + Xanthosine 5'-phosphate + L-Glutamine + H2O <=> AMP + Diphosphate + GMP + L-Glutamate (R01231, EC 6.3.5.2). Catalysed by GMP synthase (glutamine-hydrolysing): AL705_02540.
(3) GMP <=> GDP. ATP + GMP <=> ADP + GDP (R00332, EC 2.7.4.8). Catalysed by guanylate kinase: AL705_00385.
(4) GDP <=> GTP. ATP + GDP <=> ADP + GTP (R00330, EC 2.7.4.6). Catalysed by nucleoside-diphosphate kinase: AL705_07120.

[NAD biosynthesis, aspartate => quinolinate => NAD (module M00115, complete in this genome)]
(1) L-Aspartate <=> Iminoaspartate. L-Aspartate + Oxygen <=> Iminoaspartate + Hydrogen peroxide (R00481, EC 1.4.3.16). Catalysed by L-aspartate oxidase: AL705_07925.
(2) Iminoaspartate <=> Quinolinate. Quinolinate + 2 H2O + Orthophosphate <=> Iminoaspartate + Glycerone phosphate (R04292, EC 2.5.1.72). Catalysed by quinolinate synthase: AL705_07920.
(3) Quinolinate <=> Nicotinate D-ribonucleotide. Nicotinate D-ribonucleotide + Diphosphate + CO2 <=> Quinolinate + 5-Phospho-alpha-D-ribose 1-diphosphate (R03348, EC 2.4.2.19). Catalysed by nicotinate-nucleotide pyrophosphorylase (carboxylating): AL705_07930.
(4) Nicotinate D-ribonucleotide <=> Deamino-NAD+. ATP + Nicotinate D-ribonucleotide <=> Diphosphate + Deamino-NAD+ (R03005, EC 2.7.7.18). Catalysed by nicotinate-nucleotide adenylyltransferase: AL705_07175.
(5) Deamino-NAD+ <=> NAD+. ATP + Deamino-NAD+ + Ammonia <=> AMP + Diphosphate + NAD+ (R00189, EC 6.3.1.5). Catalysed by NAD+ synthase: AL705_06835.

[Pentose phosphate pathway, non-oxidative phase, fructose-6P => ribose-5P (module M00007, complete in this genome)]
(1) D-Fructose 6-phosphate + D-Glyceraldehyde 3-phosphate <=> D-Erythrose 4-phosphate + D-Xylulose 5-phosphate (R01067, EC 2.2.1.1). Catalysed by transketolase: AL705_00275, AL705_07025, AL705_07030.
(2) D-Erythrose 4-phosphate + D-Fructose 6-phosphate <=> Sedoheptulose 7-phosphate + D-Glyceraldehyde 3-phosphate. Sedoheptulose 7-phosphate + D-Glyceraldehyde 3-phosphate <=> D-Erythrose 4-phosphate + D-Fructose 6-phosphate (R08575, EC 2.2.1.2). Catalysed by transaldolase: AL705_00280.
(3) Sedoheptulose 7-phosphate + D-Glyceraldehyde 3-phosphate <=> D-Ribose 5-phosphate + D-Xylulose 5-phosphate (R01641, EC 2.2.1.1). Catalysed by transketolase: AL705_00275, AL705_07025, AL705_07030.
(4) D-Xylulose 5-phosphate <=> D-Ribulose 5-phosphate. D-Ribulose 5-phosphate <=> D-Xylulose 5-phosphate (R01529, EC 5.1.3.1). Catalysed by ribulose-phosphate 3-epimerase: AL705_00345.
(5) D-Ribulose 5-phosphate <=> D-Ribose 5-phosphate. D-Ribose 5-phosphate <=> D-Ribulose 5-phosphate (R01056, EC 5.3.1.6). Catalysed by ribose 5-phosphate isomerase B: AL705_07050.

[Coenzyme A biosynthesis, pantothenate => CoA (module M00120, complete in this genome)]
(1) Pantothenate <=> D-4'-Phosphopantothenate. ATP + Pantothenate <=> ADP + D-4'-Phosphopantothenate (R03018, EC 2.7.1.33). Catalysed by type I pantothenate kinase: AL705_01925.
(2) D-4'-Phosphopantothenate <=> (R)-4'-Phosphopantothenoyl-L-cysteine. CTP + D-4'-Phosphopantothenate + L-Cysteine <=> CMP + Diphosphate + (R)-4'-Phosphopantothenoyl-L-cysteine (R04231, EC 6.3.2.5). Catalysed by phosphopantothenoylcysteine decarboxylase / phosphopantothenate---cysteine ligase: AL705_04990.
(3) (R)-4'-Phosphopantothenoyl-L-cysteine <=> Pantetheine 4'-phosphate. (R)-4'-Phosphopantothenoyl-L-cysteine <=> Pantetheine 4'-phosphate + CO2 (R03269, EC 4.1.1.36). Catalysed by phosphopantothenoylcysteine decarboxylase / phosphopantothenate---cysteine ligase: AL705_04990.
(4) Pantetheine 4'-phosphate <=> Dephospho-CoA. ATP + Pantetheine 4'-phosphate <=> Diphosphate + Dephospho-CoA (R03035, EC 2.7.7.3). Catalysed by pantetheine-phosphate adenylyltransferase: AL705_01265.
(5) Dephospho-CoA <=> CoA. ATP + Dephospho-CoA <=> ADP + CoA (R00130, EC 2.7.1.24). Catalysed by dephospho-CoA kinase: AL705_08025.

[Biotin biosynthesis, pimeloyl-ACP/CoA => biotin (module M00123, complete in this genome)]
(1) Pimeloyl-[acyl-carrier protein] <=> 8-Amino-7-oxononanoate. Pimeloyl-[acyl-carrier protein] + L-Alanine <=> 8-Amino-7-oxononanoate + Acyl-carrier protein + CO2 (R10124, EC 2.3.1.47). Catalysed by 8-amino-7-oxononanoate synthase: AL705_06740.
(2) New starting compound: Pimeloyl-CoA <=> 8-Amino-7-oxononanoate. Pimeloyl-CoA + L-Alanine <=> 8-Amino-7-oxononanoate + CoA + CO2 (R03210, EC 2.3.1.47). Catalysed by 8-amino-7-oxononanoate synthase: AL705_06740.
(3) 8-Amino-7-oxononanoate <=> 7,8-Diaminononanoate. S-Adenosyl-L-methionine + 8-Amino-7-oxononanoate <=> S-Adenosyl-4-methylthio-2-oxobutanoate + 7,8-Diaminononanoate (R03231, EC 2.6.1.62). Catalysed by adenosylmethionine---8-amino-7-oxononanoate aminotransferase: AL705_07895.
(4) 7,8-Diaminononanoate <=> Dethiobiotin. ATP + 7,8-Diaminononanoate + CO2 <=> ADP + Orthophosphate + Dethiobiotin (R03182, EC 6.3.3.3). Catalysed by dethiobiotin synthetase: AL705_07900.
(5) Dethiobiotin <=> Biotin. Dethiobiotin + Sulfur donor + 2 S-Adenosyl-L-methionine + 2 e- + 2 H+ <=> Biotin + 2 L-Methionine + 2 5'-Deoxyadenosine (R01078, EC 2.8.1.6). Catalysed by biotin synthase: AL705_07910.
